Pathway: Carbon metabolism - Xylanimonas protaetiae
KEGG pathway xya01200
Organism: Xylanimonas protaetiae (Prokaryotes > Bacteria > Actinomycetota > Xylanimonas)
The steps and any description are KEGG's general ones. This genome's genes are matched to them by orthology.
Class: Pathway map

Carbon metabolism is the most basic aspect of life. This map presents an overall view of central carbon metabolism, where the number of carbons is shown for each compound denoted by a circle, excluding a cofactor (CoA, CoM, THF, or THMPT) that is replaced by an asterisk. The map contains carbon utilization pathways of glycolysis (map00010), pentose phosphate pathway (map00030), and citrate cycle (map00020), and six known carbon fixation pathways (map00710 and map00720) as well as some pathways of methane metabolism (map00680). The six carbon fixation pathways are: (1) reductive pentose phosphate cycle (Calvin cycle) in plants and cyanobacteria that perform oxygenic photosynthesis, (2) reductive citrate cycle in photosynthetic green sulfur bacteria and some chemolithoautotrophs, (3) 3-hydroxypropionate bi-cycle in photosynthetic green nonsulfur bacteria, two variants of 4-hydroxybutyrate pathways in Crenarchaeota called (4) hydroxypropionate-hydroxybutyrate cycle and (5) dicarboxylate-hydroxybutyrate cycle, and (6) reductive acetyl-CoA pathway in methanogenic bacteria.

Pentose phosphate pathway (Pentose phosphate cycle) (module M00004, complete in this genome)
1. beta-D-Glucose 6-phosphate => D-Glucono-1,5-lactone 6-phosphate. beta-D-Glucose 6-phosphate + NADP+ <=> D-Glucono-1,5-lactone 6-phosphate + NADPH + H+ (R02736, EC 1.1.1.363, 1.1.1.49). Catalysed by glucose-6-phosphate 1-dehydrogenase: ET471_13495. Alternatively: beta-D-Glucose 6-phosphate + NAD+ <=> D-Glucono-1,5-lactone 6-phosphate + NADH + H+ (R10907, EC 1.1.1.363). Catalysed by glucose-6-phosphate 1-dehydrogenase: ET471_13495.
2. D-Glucono-1,5-lactone 6-phosphate => 6-Phospho-D-gluconate. D-Glucono-1,5-lactone 6-phosphate + H2O <=> 6-Phospho-D-gluconate (R02035, EC 3.1.1.31). Catalysed by 6-phosphogluconolactonase: pgl (ET471_13485).
3. 6-Phospho-D-gluconate => D-Ribulose 5-phosphate. 6-Phospho-D-gluconate + NADP+ <=> D-Ribulose 5-phosphate + CO2 + NADPH + H+ (R01528, EC 1.1.1.44). Catalysed by 6-phosphogluconate dehydrogenase: gnd (ET471_05315), gndA (ET471_15255). Alternatively: 6-Phospho-D-gluconate + NAD+ <=> D-Ribulose 5-phosphate + CO2 + NADH + H+ (R10221, EC 1.1.1.343). Catalysed by 6-phosphogluconate dehydrogenase: gnd, gndA.
4. D-Ribulose 5-phosphate <=> D-Xylulose 5-phosphate (R01529, EC 5.1.3.1). Catalysed by ribulose-phosphate 3-epimerase: rpe (ET471_14370).
5. From the product of step 3: D-Ribulose 5-phosphate <=> D-Ribose 5-phosphate. D-Ribose 5-phosphate <=> D-Ribulose 5-phosphate (R01056, EC 5.3.1.6). Catalysed by ribose 5-phosphate isomerase B: ET471_10880.
6. D-Ribose 5-phosphate + D-Xylulose 5-phosphate <=> Sedoheptulose 7-phosphate + D-Glyceraldehyde 3-phosphate. Sedoheptulose 7-phosphate + D-Glyceraldehyde 3-phosphate <=> D-Ribose 5-phosphate + D-Xylulose 5-phosphate (R01641, EC 2.2.1.1). Catalysed by transketolase: ET471_13505.
7. Sedoheptulose 7-phosphate + D-Glyceraldehyde 3-phosphate <=> D-Erythrose 4-phosphate + D-Fructose 6-phosphate (R08575, EC 2.2.1.2). Catalysed by transaldolase: tal (ET471_13500).
8. D-Erythrose 4-phosphate + D-Xylulose 5-phosphate <=> D-Fructose 6-phosphate + D-Glyceraldehyde 3-phosphate. D-Fructose 6-phosphate + D-Glyceraldehyde 3-phosphate <=> D-Erythrose 4-phosphate + D-Xylulose 5-phosphate (R01067, EC 2.2.1.1). Catalysed by transketolase: ET471_13505.
9. D-Fructose 6-phosphate <=> alpha-D-Glucose 6-phosphate. alpha-D-Glucose 6-phosphate <=> D-Fructose 6-phosphate (R13199, EC 5.3.1.9). Catalysed by glucose-6-phosphate isomerase: ET471_06300.
10. alpha-D-Glucose 6-phosphate <=> beta-D-Glucose 6-phosphate (R02739, EC 5.3.1.9). Catalysed by glucose-6-phosphate isomerase: ET471_06300.

Glycolysis (Embden-Meyerhof pathway), glucose => pyruvate (module M00001, complete in this genome)
1. alpha-D-Glucose => alpha-D-Glucose 6-phosphate. ATP + alpha-D-Glucose <=> ADP + alpha-D-Glucose 6-phosphate (R01786, EC 2.7.1.2). Catalysed by glucokinase: ET471_10505, ET471_15785, ET471_17765. Alternatively: Polyphosphate + alpha-D-Glucose <=> Polyphosphate + alpha-D-Glucose 6-phosphate (R02189, EC 2.7.1.63). Catalysed by polyphosphate glucokinase: ET471_08715, ET471_16000.
2. alpha-D-Glucose 6-phosphate <=> D-Fructose 6-phosphate. Reaction R13199 (ET471_06300), as in step 9 of module M00004.
3. D-Fructose 6-phosphate => D-Fructose 1,6-bisphosphate. ATP + D-Fructose 6-phosphate <=> ADP + D-Fructose 1,6-bisphosphate (R00756, EC 2.7.1.11). Catalysed by ATP-dependent phosphofructokinase / diphosphate-dependent phosphofructokinase: ET471_13345.
4. D-Fructose 1,6-bisphosphate <=> Glycerone phosphate + D-Glyceraldehyde 3-phosphate (R01068, EC 4.1.2.13). Catalysed by fructose-bisphosphate aldolase, class II: fbaA (ET471_04125), ET471_05665.
5. Glycerone phosphate <=> D-Glyceraldehyde 3-phosphate. D-Glyceraldehyde 3-phosphate <=> Glycerone phosphate (R01015, EC 5.3.1.1). Catalysed by triosephosphate isomerase (TIM): ET471_13470.
6. D-Glyceraldehyde 3-phosphate <=> 3-Phospho-D-glyceroyl phosphate. D-Glyceraldehyde 3-phosphate + Orthophosphate + NAD+ <=> 3-Phospho-D-glyceroyl phosphate + NADH + H+ (R01061, EC 1.2.1.12). Catalysed by glyceraldehyde 3-phosphate dehydrogenase (phosphorylating): gap (ET471_05835), gap (ET471_13460).
7. 3-Phospho-D-glyceroyl phosphate <=> 3-Phospho-D-glycerate. ATP + 3-Phospho-D-glycerate <=> ADP + 3-Phospho-D-glyceroyl phosphate (R01512, EC 2.7.2.3). Catalysed by phosphoglycerate kinase: ET471_13465.
8. 3-Phospho-D-glycerate <=> 2-Phospho-D-glycerate. 2-Phospho-D-glycerate <=> 3-Phospho-D-glycerate (R01518, EC 5.4.2.11). Catalysed by 2,3-bisphosphoglycerate-dependent phosphoglycerate mutase: ET471_03290.
9. 2-Phospho-D-glycerate <=> Phosphoenolpyruvate. 2-Phospho-D-glycerate <=> Phosphoenolpyruvate + H2O (R00658, EC 4.2.1.11). Catalysed by enolase 1/2/3: ET471_02200.
10. Phosphoenolpyruvate => Pyruvate. ATP + Pyruvate <=> ADP + Phosphoenolpyruvate (R00200, EC 2.7.1.40). Catalysed by pyruvate kinase: pyk (ET471_13295).

Citrate cycle (TCA cycle, Krebs cycle) (module M00009, complete in this genome)
1. Acetyl-CoA + Oxaloacetate <=> Citrate. Citrate + CoA <=> Acetyl-CoA + H2O + Oxaloacetate (R00351, EC 2.3.3.1, 2.3.3.5). Catalysed by citrate synthase: ET471_10020; 2-methylcitrate synthase: ET471_01245.
2. Citrate => Isocitrate. Citrate <=> cis-Aconitate + H2O (R01325, EC 4.2.1.3). Catalysed by aconitate hydratase A / 2-methylisocitrate dehydratase: ET471_15340. Then: Isocitrate <=> cis-Aconitate + H2O (R01900, EC 4.2.1.3). Catalysed by aconitate hydratase A / 2-methylisocitrate dehydratase: ET471_15340. Alternatively: Citrate <=> Isocitrate (R01324, EC 4.2.1.3). Catalysed by aconitate hydratase A / 2-methylisocitrate dehydratase: ET471_15340.
3. Isocitrate => 2-Oxoglutarate. Isocitrate + NADP+ <=> Oxalosuccinate + NADPH + H+ (R01899, EC 1.1.1.42). Catalysed by isocitrate dehydrogenase: ET471_03930. Then: Oxalosuccinate <=> 2-Oxoglutarate + CO2 (R00268, EC 1.1.1.42). Catalysed by isocitrate dehydrogenase: ET471_03930. Alternatively: Isocitrate + NADP+ <=> 2-Oxoglutarate + CO2 + NADPH + H+ (R00267, EC 1.1.1.42). Catalysed by isocitrate dehydrogenase: ET471_03930.
4. 2-Oxoglutarate + Enzyme N6-(lipoyl)lysine => [Dihydrolipoyllysine-residue succinyltransferase] S-succinyldihydrolipoyllysine. 2-Oxoglutarate + Thiamin diphosphate <=> 3-Carboxy-1-hydroxypropyl-ThPP + CO2 (R00621, EC 1.2.4.2). Catalysed by multifunctional 2-oxoglutarate metabolism enzyme: ET471_01290. Then: 3-Carboxy-1-hydroxypropyl-ThPP + Enzyme N6-(lipoyl)lysine <=> [Dihydrolipoyllysine-residue succinyltransferase] S-succinyldihydrolipoyllysine + Thiamin diphosphate (R03316, EC 1.2.4.2). Catalysed by multifunctional 2-oxoglutarate metabolism enzyme: ET471_01290. Alternatively: 2-Oxoglutarate + Enzyme N6-(lipoyl)lysine <=> [Dihydrolipoyllysine-residue succinyltransferase] S-succinyldihydrolipoyllysine + CO2 (R01700, EC 1.2.4.2). Catalysed by multifunctional 2-oxoglutarate metabolism enzyme: ET471_01290.
5. [Dihydrolipoyllysine-residue succinyltransferase] S-succinyldihydrolipoyllysine => Succinyl-CoA + Enzyme N6-(dihydrolipoyl)lysine. Succinyl-CoA + Enzyme N6-(dihydrolipoyl)lysine <=> CoA + [Dihydrolipoyllysine-residue succinyltransferase] S-succinyldihydrolipoyllysine (R02570, EC 2.3.1.61). Catalysed by multifunctional 2-oxoglutarate metabolism enzyme: ET471_01290.
6. Enzyme N6-(dihydrolipoyl)lysine => Enzyme N6-(lipoyl)lysine. Enzyme N6-(dihydrolipoyl)lysine + NAD+ <=> Enzyme N6-(lipoyl)lysine + NADH + H+ (R07618, EC 1.8.1.4). Catalysed by dihydrolipoyl dehydrogenase: lpdA (ET471_00180).
7. Succinyl-CoA <=> Succinate. ATP + Succinate + CoA <=> ADP + Orthophosphate + Succinyl-CoA (R00405, EC 6.2.1.5). Catalysed by succinyl-CoA synthetase alpha subunit: sucD (ET471_09125); succinyl-CoA synthetase beta subunit: ET471_09120.
8. Succinate <=> Fumarate. Quinone + Succinate <=> Hydroquinone + Fumarate (R02164, EC 1.3.5.1). Catalysed by succinate dehydrogenase flavoprotein subunit: ET471_09525, ET471_10105, ET471_16935; succinate dehydrogenase iron-sulfur subunit: ET471_10100, ET471_16940; succinate dehydrogenase cytochrome b subunit: sdhC (ET471_10115); succinate dehydrogenase membrane anchor subunit: sdhD (ET471_10110); succinate dehydrogenase flavoprotein subunit: ET471_06190; succinate dehydrogenase iron-sulfur subunit: ET471_06195.
9. Fumarate <=> (S)-Malate. (S)-Malate <=> Fumarate + H2O (R01082, EC 4.2.1.2). Catalysed by fumarate hydratase, class II: ET471_09845.
10. (S)-Malate => Oxaloacetate. (S)-Malate + Quinone <=> Oxaloacetate + Hydroquinone (R00361, EC 1.1.5.4). Catalysed by malate dehydrogenase (quinone): mqo (ET471_17070).

Methylcitrate cycle (module M00982, complete in this genome)
1. Oxaloacetate + Propanoyl-CoA <=> 2-Methylcitrate. 2-Methylcitrate + CoA <=> Propanoyl-CoA + Oxaloacetate + H2O (R00931, EC 2.3.3.5). Catalysed by 2-methylcitrate synthase: ET471_01245.
2. 2-Methylcitrate => 2-Methyl-trans-aconitate. Reaction R11263. No gene is listed for this step.
3. 2-Methyl-trans-aconitate => (Z)-But-2-ene-1,2,3-tricarboxylate. Reaction R11264. No gene is listed for this step.
Alternative to steps 2-3: 2-Methylcitrate => (Z)-But-2-ene-1,2,3-tricarboxylate. 2-Methylcitrate <=> (Z)-But-2-ene-1,2,3-tricarboxylate + H2O (R04424, EC 4.2.1.79). Catalysed by 2-methylcitrate dehydratase: ET471_01235.
4. (Z)-But-2-ene-1,2,3-tricarboxylate <=> (2S,3R)-3-Hydroxybutane-1,2,3-tricarboxylate. (2S,3R)-3-Hydroxybutane-1,2,3-tricarboxylate <=> (Z)-But-2-ene-1,2,3-tricarboxylate + H2O (R04425, EC 4.2.1.99). Catalysed by aconitate hydratase A / 2-methylisocitrate dehydratase: ET471_15340.
5. (2S,3R)-3-Hydroxybutane-1,2,3-tricarboxylate <=> Succinate. (2S,3R)-3-Hydroxybutane-1,2,3-tricarboxylate <=> Pyruvate + Succinate (R00409, EC 4.1.3.30). Catalysed by isocitrate/methylisocitrate lyase: aceA (ET471_09775); methylisocitrate lyase: prpB (ET471_01240).
6. Succinate <=> Fumarate. Reaction R02164 (ET471_09525, ET471_10105, ET471_16935, ET471_10100, ET471_16940, sdhC, sdhD, ET471_06190, ET471_06195), as in step 8 of module M00009.
7. Fumarate <=> (S)-Malate. Reaction R01082 (ET471_09845), as in step 9 of module M00009.
8. (S)-Malate => Oxaloacetate. Reaction R00361 (mqo), as in step 10 of module M00009.

Serine biosynthesis, glycerate-3P => serine (module M00020, complete in this genome)
1. 3-Phospho-D-glycerate => 3-Phosphonooxypyruvate. 3-Phospho-D-glycerate + NAD+ <=> 3-Phosphonooxypyruvate + NADH + H+ (R01513, EC 1.1.1.95). Catalysed by D-3-phosphoglycerate dehydrogenase / 2-oxoglutarate reductase: ET471_11760.
2. 3-Phosphonooxypyruvate => O-Phospho-L-serine. O-Phospho-L-serine + 2-Oxoglutarate <=> 3-Phosphonooxypyruvate + L-Glutamate (R04173, EC 2.6.1.52). Catalysed by phosphoserine aminotransferase: ET471_02970.
3. O-Phospho-L-serine => L-Serine. O-Phospho-L-serine + H2O <=> L-Serine + Orthophosphate (R00582, EC 3.1.3.3). Catalysed by phosphoserine phosphatase: serB (ET471_12835).

Cysteine biosynthesis, serine => cysteine (module M00021, complete in this genome)
1. L-Serine => O-Acetyl-L-serine. L-Serine + Acetyl-CoA <=> O-Acetyl-L-serine + CoA (R00586, EC 2.3.1.30). Catalysed by serine O-acetyltransferase: cysE (ET471_10910).
2. O-Acetyl-L-serine + Hydrogen sulfide => L-Cysteine. O-Acetyl-L-serine + Hydrogen sulfide <=> L-Cysteine + Acetate (R00897, EC 2.5.1.47). Catalysed by cysteine synthase: cysK (ET471_10915).

Phosphate acetyltransferase-acetate kinase pathway, acetyl-CoA => acetate (module M00579, complete in this genome)
1. Acetyl-CoA <=> Acetyl phosphate. Acetyl-CoA + Orthophosphate <=> CoA + Acetyl phosphate (R00230, EC 2.3.1.8). Catalysed by phosphate acetyltransferase: ET471_08935.
2. Acetyl phosphate <=> Acetate. ATP + Acetate <=> ADP + Acetyl phosphate (R00315, EC 2.7.2.1). Catalysed by acetate kinase: ET471_08930.

Semi-phosphorylative Entner-Doudoroff pathway, gluconate => glycerate-3P (module M00308, partly present)
1. D-Gluconic acid => 2-Dehydro-3-deoxy-D-gluconate. Reaction R01538. No gene is listed for this step.
2. 2-Dehydro-3-deoxy-D-gluconate => 2-Dehydro-3-deoxy-6-phospho-D-gluconate. ATP + 2-Dehydro-3-deoxy-D-gluconate <=> ADP + 2-Dehydro-3-deoxy-6-phospho-D-gluconate (R01541, EC 2.7.1.45). Catalysed by 2-dehydro-3-deoxygluconokinase: ET471_09610.
3. 2-Dehydro-3-deoxy-6-phospho-D-gluconate <=> D-Glyceraldehyde 3-phosphate + Pyruvate (R05605, EC 4.1.2.14). Catalysed by 2-dehydro-3-deoxyphosphogluconate aldolase / (4S)-4-hydroxy-2-oxoglutarate aldolase: eda (ET471_09605).
4. D-Glyceraldehyde 3-phosphate <=> 3-Phospho-D-glyceroyl phosphate. Reaction R01061 (gap), as in step 6 of module M00001.
5. 3-Phospho-D-glyceroyl phosphate <=> 3-Phospho-D-glycerate. Reaction R01512 (ET471_13465), as in step 7 of module M00001.

Glyoxylate cycle (module M00012, partly present)
1. Acetyl-CoA + Oxaloacetate <=> Citrate. Reaction R00351 (ET471_10020, ET471_01245), as in step 1 of module M00009.
2. Citrate => cis-Aconitate. Reaction R01325 (ET471_15340), as in step 2 of module M00009.
3. cis-Aconitate => Isocitrate. Reaction R01900 (ET471_15340), as in step 2 of module M00009.
4. Isocitrate => Glyoxylate. Isocitrate <=> Succinate + Glyoxylate (R00479, EC 4.1.3.1). Catalysed by isocitrate/methylisocitrate lyase: aceA.
5. Acetyl-CoA + Glyoxylate <=> (S)-Malate. (S)-Malate + CoA <=> Acetyl-CoA + H2O + Glyoxylate (R00472, EC 2.3.3.9). Catalysed by malate synthase: aceB (ET471_09770).
6. (S)-Malate <=> Oxaloacetate. Reaction R00342. No gene is listed for this step.

Glycine cleavage system (module M00621, partly present)
1. Glycine + Lipoylprotein => [Protein]-S8-aminomethyldihydrolipoyllysine + CO2. Reaction R03425. No gene is listed for this step.
2. [Protein]-S8-aminomethyldihydrolipoyllysine + Tetrahydrofolate <=> Dihydrolipoylprotein + 5,10-Methylenetetrahydrofolate + Ammonia (R04125, EC 2.1.2.10). Catalysed by glycine cleavage system T protein (aminomethyltransferase): gcvT (ET471_05540).
3. Dihydrolipoylprotein => Lipoylprotein. Dihydrolipoylprotein + NAD+ <=> Lipoylprotein + NADH + H+ (R03815, EC 1.8.1.4). Catalysed by dihydrolipoyl dehydrogenase: lpdA.
4. From the substrate of step 2: Glycine + Tetrahydrofolate => Ammonia + 5,10-Methylenetetrahydrofolate. Glycine + Tetrahydrofolate + NAD+ <=> 5,10-Methylenetetrahydrofolate + Ammonia + CO2 + NADH + H+ (R01221, EC 1.4.1.27). Catalysed by dihydrolipoyl dehydrogenase: lpdA; glycine cleavage system T protein (aminomethyltransferase): gcvT; glycine cleavage system H protein: gcvH (ET471_05545).

Further reactions
Acetyl-CoA => Malonyl-CoA. ATP + Acetyl-CoA + HCO3- <=> ADP + Orthophosphate + Malonyl-CoA (R00742, EC 6.4.1.2). Catalysed by acetyl-CoA/propionyl-CoA/long-chain acyl-CoA carboxylase, biotin carboxylase, biotin carboxyl carrier protein: ET471_10240.
Propanoyl-CoA => (S)-Methylmalonyl-CoA. ATP + Propanoyl-CoA + HCO3- <=> ADP + Orthophosphate + (S)-Methylmalonyl-CoA (R01859, EC 6.4.1.3). Catalysed by acetyl-CoA/propionyl-CoA/long-chain acyl-CoA carboxylase, biotin carboxylase, biotin carboxyl carrier protein: ET471_10240; propionyl-CoA/long-chain acyl-CoA carboxylase carboxyl transferase subunit: ET471_10270.
Crotonoyl-CoA <=> (S)-3-Hydroxybutanoyl-CoA. (S)-3-Hydroxybutanoyl-CoA <=> Crotonoyl-CoA + H2O (R03026, EC 4.2.1.150). Catalysed by short-chain-enoyl-CoA hydratase: ET471_16185.
Acetoacetyl-CoA <=> Acetyl-CoA. 2 Acetyl-CoA <=> CoA + Acetoacetyl-CoA (R00238, EC 2.3.1.9). Catalysed by acetyl-CoA C-acetyltransferase: ET471_03990, ET471_13680.
Phosphoenolpyruvate => Oxaloacetate. Orthophosphate + Oxaloacetate <=> H2O + Phosphoenolpyruvate + CO2 (R00345, EC 4.1.1.31). Catalysed by phosphoenolpyruvate carboxylase: ET471_04710.
D-Erythrose 4-phosphate + Glycerone phosphate => Sedoheptulose 1,7-bisphosphate. Sedoheptulose 1,7-bisphosphate <=> Glycerone phosphate + D-Erythrose 4-phosphate (R01829, EC 4.1.2.13). Catalysed by fructose-bisphosphate aldolase, class II: fbaA, ET471_05665.
Glycine => L-Serine. 5,10-Methylenetetrahydrofolate + Glycine + H2O <=> Tetrahydrofolate + L-Serine (R00945, EC 2.1.2.1). Catalysed by glycine hydroxymethyltransferase: ET471_09225.
Acetate => Acetyl-CoA. ATP + Acetate + CoA <=> AMP + Diphosphate + Acetyl-CoA (R00235, EC 6.2.1.1). Catalysed by acetyl-CoA synthetase: acs (ET471_07030).
10-Formyltetrahydrofolate => 5,10-Methenyltetrahydrofolate. 5,10-Methenyltetrahydrofolate + H2O <=> 10-Formyltetrahydrofolate + H+ (R01655, EC 3.5.4.9). Catalysed by methylenetetrahydrofolate dehydrogenase (NADP+) / methenyltetrahydrofolate cyclohydrolase: ET471_09230.
5,10-Methenyltetrahydrofolate => 5,10-Methylenetetrahydrofolate. 5,10-Methylenetetrahydrofolate + NADP+ <=> 5,10-Methenyltetrahydrofolate + NADPH (R01220, EC 1.5.1.5). Catalysed by methylenetetrahydrofolate dehydrogenase (NADP+) / methenyltetrahydrofolate cyclohydrolase: ET471_09230.
Propanoyl-CoA => Propenoyl-CoA. Propanoyl-CoA + Oxygen <=> Propenoyl-CoA + Hydrogen peroxide (R12356, EC 1.3.3.6). Catalysed by acyl-CoA oxidase: ET471_03980.
D-Ribose 5-phosphate <=> 5-Phospho-alpha-D-ribose 1-diphosphate. ATP + D-Ribose 5-phosphate <=> AMP + 5-Phospho-alpha-D-ribose 1-diphosphate (R01049, EC 2.7.6.1). Catalysed by ribose-phosphate pyrophosphokinase: ET471_02405.
2-Oxoglutarate <=> L-Glutamate. L-Glutamate + NADP+ + H2O <=> 2-Oxoglutarate + Ammonia + NADPH + H+ (R00248, EC 1.4.1.3). Catalysed by glutamate dehydrogenase (NAD(P)+): ET471_01910.
Pyruvate => Acetyl-CoA. Pyruvate + CoA + NAD+ <=> Acetyl-CoA + CO2 + NADH + H+ (R00209, EC 1.2.1.104). Catalysed by pyruvate dehydrogenase E1 component: aceE (ET471_16450); dihydrolipoyl dehydrogenase: lpdA; pyruvate dehydrogenase E2 component (dihydrolipoyllysine-residue acetyltransferase): sucB (ET471_15925).
Butanoyl-CoA => Crotonoyl-CoA. Butanoyl-CoA + FAD <=> FADH2 + Crotonoyl-CoA (R01175, EC 1.3.3.6). Catalysed by acyl-CoA oxidase: ET471_03980.
(S)-3-Hydroxybutanoyl-CoA <=> Acetoacetyl-CoA. (S)-3-Hydroxybutanoyl-CoA + NADP+ <=> Acetoacetyl-CoA + NADPH + H+ (R01976, EC 1.1.1.157). Catalysed by 3-hydroxybutyryl-CoA dehydrogenase: ET471_16190.
2-Oxoglutarate => Succinyl-CoA. 2-Oxoglutarate + CoA + NAD+ <=> Succinyl-CoA + CO2 + NADH + H+ (R08549, EC 1.2.1.105). Catalysed by dihydrolipoyl dehydrogenase: lpdA; multifunctional 2-oxoglutarate metabolism enzyme: ET471_01290.
alpha-D-Glucose 6-phosphate <=> beta-D-Fructose 6-phosphate (R02740, EC 5.3.1.9). Catalysed by glucose-6-phosphate isomerase: ET471_06300.
L-Serine => Ammonia + Pyruvate. L-Serine <=> Pyruvate + Ammonia (R00220, EC 4.3.1.19). Catalysed by threonine dehydratase: ET471_01990.

Modules complete in this genome
Serine biosynthesis, glycerate-3P => serine (M00020)
Cysteine biosynthesis, serine => cysteine (M00021)
Citrate cycle, first carbon oxidation, oxaloacetate => 2-oxoglutarate (M00010)
Citrate cycle, second carbon oxidation, 2-oxoglutarate => oxaloacetate (M00011)
Glycolysis, core module involving three-carbon compounds (M00002)
Pentose phosphate pathway (Pentose phosphate cycle) (M00004)
PRPP biosynthesis, ribose-5P => PRPP (M00005)
Pentose phosphate pathway, oxidative phase, glucose-6P => ribulose-5P (M00006)
Glycolysis (Embden-Meyerhof pathway), glucose => pyruvate (M00001)
Pentose phosphate pathway, non-oxidative phase, fructose-6P => ribose-5P (M00007)
Citrate cycle (TCA cycle, Krebs cycle) (M00009)
Phosphate acetyltransferase-acetate kinase pathway, acetyl-CoA => acetate (M00579)
Pyruvate oxidation, pyruvate => acetyl-CoA (M00307)
Methylcitrate cycle (M00982)
